One subsystem of PlantCoreMetabolism v1.3.0 (NAMlab/PlantEd), a genome-scale metabolic model of an organism or community that the file does not name: 3 reactions.

1. GLUTKIN-RXN:Glutamate 5-kinase, EC 2.7.2.11
   GLT + ATP => 0.76 H+ + L-GLUTAMATE-5-P + ADP  (cytoplasm)

2. GLUTKIN-RXN:Glutamate 5-kinase, EC 2.7.2.11
   GLT + ATP => 0.76 H+ + L-GLUTAMATE-5-P + ADP  (cytoplasm)

3. GLUTKIN-RXN:Glutamate 5-kinase, EC 2.7.2.11
   GLT + ATP => 0.76 H+ + L-GLUTAMATE-5-P + ADP  (cytoplasm)

Subsystem: prolinebiosynthesisI, citrullinebiosynthesis